A KEGG organism pathway
Organism: Janthinobacterium sp. 1_2014MBL_MicDiv (Prokaryotes > Bacteria > Betaproteobacteria > Janthinobacterium)
Derived from the reference map by orthology, which does not show that the pathway is active here.

## Reaction sequence 1 (genes listed for only part of it)
Step 1: Palmitoyl-CoA => trans-Hexadec-2-enoyl-CoA. Palmitoyl-CoA + FAD <=> trans-Hexadec-2-enoyl-CoA + FADH2 (R01279, EC 1.3.8.7). Catalysed by acyl-CoA dehydrogenase: YQ44_19895.
Step 2: trans-Hexadec-2-enoyl-CoA <=> (S)-3-Hydroxyhexadecanoyl-CoA. Reaction R04738. No gene is listed for this step.
Step 3: (S)-3-Hydroxyhexadecanoyl-CoA <=> 3-Oxopalmitoyl-CoA. (S)-3-Hydroxyhexadecanoyl-CoA + NAD+ <=> 3-Oxopalmitoyl-CoA + NADH + H+ (R04737, EC 1.1.1.35). Catalysed by 3-hydroxyacyl-CoA dehydrogenase: YQ44_11720, YQ44_24385.
Step 4: 3-Oxopalmitoyl-CoA <=> Tetradecanoyl-CoA + Acetyl-CoA. Tetradecanoyl-CoA + Acetyl-CoA <=> CoA + 3-Oxopalmitoyl-CoA (R03991, EC 2.3.1.16). Catalysed by acetyl-CoA acyltransferase: YQ44_24375.
Step 5: Tetradecanoyl-CoA => trans-Tetradec-2-enoyl-CoA. Tetradecanoyl-CoA + FAD <=> trans-Tetradec-2-enoyl-CoA + FADH2 (R03990, EC 1.3.8.7). Catalysed by acyl-CoA dehydrogenase: YQ44_19895.
Step 6: trans-Tetradec-2-enoyl-CoA <=> (S)-3-Hydroxytetradecanoyl-CoA. Reaction R04740. No gene is listed for this step.
Step 7: (S)-3-Hydroxytetradecanoyl-CoA <=> 3-Oxotetradecanoyl-CoA. (S)-3-Hydroxytetradecanoyl-CoA + NAD+ <=> 3-Oxotetradecanoyl-CoA + NADH (R04739, EC 1.1.1.35). Catalysed by 3-hydroxyacyl-CoA dehydrogenase: YQ44_11720, YQ44_24385.
Step 8: 3-Oxotetradecanoyl-CoA <=> Lauroyl-CoA + Acetyl-CoA. Lauroyl-CoA + Acetyl-CoA <=> CoA + 3-Oxotetradecanoyl-CoA (R03858, EC 2.3.1.16). Catalysed by acetyl-CoA acyltransferase: YQ44_24375.
Step 9: Lauroyl-CoA => 2-trans-Dodecenoyl-CoA. Lauroyl-CoA + FAD <=> 2-trans-Dodecenoyl-CoA + FADH2 (R03857, EC 1.3.8.7). Catalysed by acyl-CoA dehydrogenase: YQ44_19895.
Step 10: 2-trans-Dodecenoyl-CoA <=> (S)-3-Hydroxydodecanoyl-CoA. Reaction R04170. No gene is listed for this step.
Step 11: (S)-3-Hydroxydodecanoyl-CoA <=> 3-Oxododecanoyl-CoA. (S)-3-Hydroxydodecanoyl-CoA + NAD+ <=> 3-Oxododecanoyl-CoA + NADH + H+ (R04741, EC 1.1.1.35). Catalysed by 3-hydroxyacyl-CoA dehydrogenase: YQ44_11720, YQ44_24385.
Step 12: 3-Oxododecanoyl-CoA <=> Decanoyl-CoA + Acetyl-CoA. Decanoyl-CoA + Acetyl-CoA <=> CoA + 3-Oxododecanoyl-CoA (R04742, EC 2.3.1.16). Catalysed by acetyl-CoA acyltransferase: YQ44_24375.
Step 13: Decanoyl-CoA => trans-Dec-2-enoyl-CoA. Decanoyl-CoA + FAD <=> trans-Dec-2-enoyl-CoA + FADH2 (R04754, EC 1.3.8.7). Catalysed by acyl-CoA dehydrogenase: YQ44_19895.
Step 14: trans-Dec-2-enoyl-CoA <=> (S)-Hydroxydecanoyl-CoA. Reaction R04744. No gene is listed for this step.
Step 15: (S)-Hydroxydecanoyl-CoA <=> 3-Oxodecanoyl-CoA. (S)-Hydroxydecanoyl-CoA + NAD+ <=> 3-Oxodecanoyl-CoA + NADH + H+ (R04743, EC 1.1.1.35). Catalysed by 3-hydroxyacyl-CoA dehydrogenase: YQ44_11720, YQ44_24385.
Step 16: 3-Oxodecanoyl-CoA <=> Octanoyl-CoA + Acetyl-CoA. Octanoyl-CoA + Acetyl-CoA <=> CoA + 3-Oxodecanoyl-CoA (R03778, EC 2.3.1.16). Catalysed by acetyl-CoA acyltransferase: YQ44_24375.
Step 17: Octanoyl-CoA => trans-Oct-2-enoyl-CoA. Octanoyl-CoA + FAD <=> trans-Oct-2-enoyl-CoA + FADH2 (R03777, EC 1.3.8.7). Catalysed by acyl-CoA dehydrogenase: YQ44_19895.
Step 18: trans-Oct-2-enoyl-CoA <=> (S)-3-Hydroxyoctanoyl-CoA. Reaction R04746. No gene is listed for this step.
Step 19: (S)-3-Hydroxyoctanoyl-CoA <=> 3-Oxooctanoyl-CoA. (S)-3-Hydroxyoctanoyl-CoA + NAD+ <=> 3-Oxooctanoyl-CoA + NADH + H+ (R04745, EC 1.1.1.35). Catalysed by 3-hydroxyacyl-CoA dehydrogenase: YQ44_11720, YQ44_24385.
Step 20: 3-Oxooctanoyl-CoA <=> Hexanoyl-CoA + Acetyl-CoA. Hexanoyl-CoA + Acetyl-CoA <=> CoA + 3-Oxooctanoyl-CoA (R04747, EC 2.3.1.16). Catalysed by acetyl-CoA acyltransferase: YQ44_24375.
Step 21: Hexanoyl-CoA => trans-Hex-2-enoyl-CoA. Hexanoyl-CoA + FAD <=> trans-Hex-2-enoyl-CoA + FADH2 (R04751, EC 1.3.8.1, 1.3.8.7). Catalysed by butyryl-CoA dehydrogenase: YQ44_27235; acyl-CoA dehydrogenase: YQ44_19895.
Step 22: trans-Hex-2-enoyl-CoA <=> (S)-Hydroxyhexanoyl-CoA. Reaction R04749. No gene is listed for this step.
Step 23: (S)-Hydroxyhexanoyl-CoA <=> 3-Oxohexanoyl-CoA. (S)-Hydroxyhexanoyl-CoA + NAD+ <=> 3-Oxohexanoyl-CoA + NADH + H+ (R04748, EC 1.1.1.35). Catalysed by 3-hydroxyacyl-CoA dehydrogenase: YQ44_11720, YQ44_24385.
Step 24: 3-Oxohexanoyl-CoA <=> Butanoyl-CoA + Acetyl-CoA. Acetyl-CoA + Butanoyl-CoA <=> CoA + 3-Oxohexanoyl-CoA (R01177, EC 2.3.1.16, 2.3.1.9). Catalysed by acetyl-CoA C-acetyltransferase: YQ44_27245, YQ44_11760, YQ44_25990; acetyl-CoA acyltransferase: YQ44_24375.
Step 25: Butanoyl-CoA => Crotonoyl-CoA. Butanoyl-CoA + FAD <=> FADH2 + Crotonoyl-CoA (R01175, EC 1.3.8.1, 1.3.8.7). Catalysed by butyryl-CoA dehydrogenase: YQ44_27235; acyl-CoA dehydrogenase: YQ44_19895.
Step 26: Crotonoyl-CoA <=> (S)-3-Hydroxybutanoyl-CoA. Reaction R03026. No gene is listed for this step.
Step 27: (S)-3-Hydroxybutanoyl-CoA <=> Acetoacetyl-CoA. (S)-3-Hydroxybutanoyl-CoA + NAD+ <=> Acetoacetyl-CoA + NADH + H+ (R01975, EC 1.1.1.35). Catalysed by 3-hydroxyacyl-CoA dehydrogenase: YQ44_11720, YQ44_24385.
Step 28: Acetoacetyl-CoA <=> Acetyl-CoA. 2 Acetyl-CoA <=> CoA + Acetoacetyl-CoA (R00238, EC 2.3.1.16, 2.3.1.9). Catalysed by acetyl-CoA C-acetyltransferase: YQ44_27245, YQ44_11760, YQ44_25990; acetyl-CoA acyltransferase: YQ44_24375.

## Further reactions
  Hexadecanoic acid <=> Palmitoyl-CoA. ATP + Hexadecanoic acid + CoA <=> AMP + Palmitoyl-CoA + Diphosphate (R01280, EC 6.2.1.3). Catalysed by long-chain-fatty-acid---CoA ligase: YQ44_26175, YQ44_00265, YQ44_00270, YQ44_16095.
  Glutaryl-CoA => Crotonoyl-CoA. Glutaryl-CoA + FAD <=> FADH2 + Crotonoyl-CoA + CO2 (R02487, EC 1.3.8.6). Catalysed by glutaryl-CoA dehydrogenase: YQ44_00820.
  Primary alcohol <=> Aldehyde. Primary alcohol + NAD+ <=> Aldehyde + NADH + H+ (R00623, EC 1.1.1.1). Catalysed by S-(hydroxymethyl)glutathione dehydrogenase / alcohol dehydrogenase: YQ44_23070, YQ44_24010.
  Aldehyde <=> Fatty acid. Aldehyde + NAD+ + H2O <=> Fatty acid + NADH + H+ (R00631, EC 1.2.1.3). Catalysed by aldehyde dehydrogenase (NAD+): YQ44_22090.

This pathway is Fatty acid degradation - Janthinobacterium sp. 1_2014MBL_MicDiv.
KEGG pathway jaz00071
Class: Metabolism > Lipid metabolism

## Modules complete in this genome
  beta-Oxidation, acyl-CoA synthesis (M00086)
